Reactions with no subsystem in an organism or community that the file does not name (part 98 of 112)
Subsystem of pcSecKmarx (edkerk/pcSecYeastSpecies), a genome-scale metabolic model of an organism or community that the file does not name. It holds 17112 reactions and 738 genes.

- KLMA 30484 peptide -> KLMA 30484 folding in the cytoplasm. KLMA_30484 folding into c, no gene assigned.
- KLMA 30484 folding -> KLMA 30484 misfolding in the cytoplasm. KLMA_30484 Misfolding, no gene assigned.
- KLMA 30484 misfolding -> KLMA 30484 subunit in the cytoplasm. KLMA_30484 Misfolding, no gene assigned.
- 380 ATP + 380 H2O + KLMA 30484 subunit -> 380 H+ + 380 ADP + 380 phosphate + 8 L-glycine + 24 L-serine + 19 L-glutamate + 20 L-glutamine + 20 L-aspartate + 32 L-alanine + 17 L-asparagine + 3 L-arginine + 24 L-threonine + L-cysteine + L-tryptophan + 3 L-methionine + 41 L-leucine + 15 L-valine + 10 L-isoleucine + 16 L-lysine + 8 L-proline + 3 L-histidine + 16 L-phenylalanine + 13 L-tyrosine in the cytoplasm. r_KLMA_30484_subunit_degradation, no gene assigned.
- KLMA 30502 peptide -> KLMA 30502 translocate 1 in the cytoplasm. KLMA_30502 signal peptide recognition, no gene assigned.
- KLMA 30502 translocate 1 -> KLMA 30502 translocate 2 in the cytoplasm. KLMA_30502 signal peptide recognition, no gene assigned.
- 2 H2O + 2 GTP + KLMA 30502 translocate 2 -> H+ + 2 phosphate + 2 GDP + KLMA 30502 translocate 3 in the cytoplasm. Biding of KLMA_30502-SRPC-SRC to the translocator SEC61C SRCPC and SRC dissociation, no gene assigned.
- 2 H2O + 2 GTP + KLMA 30502 translocate 2 -> H+ + 2 phosphate + 2 GDP + KLMA 30502 translocate 3 in the cytoplasm. Biding of KLMA_30502-SRPC-SRC to the translocator SEC61C alternative SRCPC and SRC dissociation, no gene assigned.
- KLMA 30512 peptide -> KLMA 30512 translocate 1 in the cytoplasm. KLMA_30512 signal peptide recognition, no gene assigned.
- KLMA 30512 translocate 1 -> KLMA 30512 translocate 2 in the cytoplasm. KLMA_30512 signal peptide recognition, no gene assigned.
- 2 H2O + 2 GTP + KLMA 30512 translocate 2 -> H+ + 2 phosphate + 2 GDP + KLMA 30512 translocate 3 in the cytoplasm. Biding of KLMA_30512-SRPC-SRC to the translocator SEC61C SRCPC and SRC dissociation, no gene assigned.
- 2 H2O + 2 GTP + KLMA 30512 translocate 2 -> H+ + 2 phosphate + 2 GDP + KLMA 30512 translocate 3 in the cytoplasm. Biding of KLMA_30512-SRPC-SRC to the translocator SEC61C alternative SRCPC and SRC dissociation, no gene assigned.
- KLMA 30519 peptide -> KLMA 30519 folding in the cytoplasm. KLMA_30519 folding into c, no gene assigned.
- KLMA 30519 folding -> KLMA 30519 misfolding in the cytoplasm. KLMA_30519 Misfolding, no gene assigned.
- KLMA 30519 misfolding -> KLMA 30519 subunit in the cytoplasm. KLMA_30519 Misfolding, no gene assigned.
- 1263 ATP + 1263 H2O + KLMA 30519 subunit -> 1263 H+ + 1263 ADP + 1263 phosphate + 36 L-glycine + 79 L-serine + 77 L-glutamate + 28 L-glutamine + 63 L-aspartate + 63 L-alanine + 50 L-asparagine + 42 L-arginine + 60 L-threonine + 8 L-cysteine + 5 L-tryptophan + 17 L-methionine + 116 L-leucine + 76 L-valine + 77 L-isoleucine + 74 L-lysine + 30 L-proline + 18 L-histidine + 26 L-phenylalanine + 28 L-tyrosine in the cytoplasm. r_KLMA_30519_subunit_degradation, no gene assigned.
- KLMA 30546 peptide -> KLMA 30546 folding in the cytoplasm. KLMA_30546 folding into c, no gene assigned.
- KLMA 30546 folding -> KLMA 30546 misfolding in the cytoplasm. KLMA_30546 Misfolding, no gene assigned.
- KLMA 30546 misfolding -> KLMA 30546 subunit in the cytoplasm. KLMA_30546 Misfolding, no gene assigned.
- 707 ATP + 707 H2O + KLMA 30546 subunit -> 707 H+ + 707 ADP + 707 phosphate + 29 L-glycine + 37 L-serine + 41 L-glutamate + 11 L-glutamine + 48 L-aspartate + 57 L-alanine + 30 L-asparagine + 13 L-arginine + 28 L-threonine + 3 L-cysteine + L-tryptophan + 4 L-methionine + 51 L-leucine + 45 L-valine + 35 L-isoleucine + 47 L-lysine + 22 L-proline + 11 L-histidine + 22 L-phenylalanine + 10 L-tyrosine in the cytoplasm. r_KLMA_30546_subunit_degradation, no gene assigned.
- KLMA 30694 peptide -> KLMA 30694 folding in the cytoplasm. KLMA_30694 folding into c, no gene assigned.
- KLMA 30694 folding -> KLMA 30694 misfolding in the cytoplasm. KLMA_30694 Misfolding, no gene assigned.
- KLMA 30694 misfolding -> KLMA 30694 subunit in the cytoplasm. KLMA_30694 Misfolding, no gene assigned.
- 1118 ATP + 1118 H2O + KLMA 30694 subunit -> 1118 H+ + 1118 ADP + 1118 phosphate + 15 L-glycine + 84 L-serine + 67 L-glutamate + 41 L-glutamine + 67 L-aspartate + 26 L-alanine + 51 L-asparagine + 25 L-arginine + 46 L-threonine + 5 L-cysteine + 6 L-tryptophan + 20 L-methionine + 106 L-leucine + 35 L-valine + 76 L-isoleucine + 70 L-lysine + 24 L-proline + 14 L-histidine + 55 L-phenylalanine + 28 L-tyrosine in the cytoplasm. r_KLMA_30694_subunit_degradation, no gene assigned.
- KLMA 40137 peptide -> KLMA 40137 translocate 1 in the cytoplasm. KLMA_40137 signal peptide recognition, no gene assigned.
- KLMA 40137 translocate 1 -> KLMA 40137 translocate 2 in the cytoplasm. KLMA_40137 signal peptide recognition, no gene assigned.
- 2 H2O + 2 GTP + KLMA 40137 translocate 2 -> H+ + 2 phosphate + 2 GDP + KLMA 40137 translocate 3 in the cytoplasm. Biding of KLMA_40137-SRPC-SRC to the translocator SEC61C SRCPC and SRC dissociation, no gene assigned.
- 2 H2O + 2 GTP + KLMA 40137 translocate 2 -> H+ + 2 phosphate + 2 GDP + KLMA 40137 translocate 3 in the cytoplasm. Biding of KLMA_40137-SRPC-SRC to the translocator SEC61C alternative SRCPC and SRC dissociation, no gene assigned.
- KLMA 40185 peptide -> KLMA 40185 folding in the cytoplasm. KLMA_40185 folding into c, no gene assigned.
- KLMA 40185 folding -> KLMA 40185 misfolding in the cytoplasm. KLMA_40185 Misfolding, no gene assigned.
- KLMA 40185 misfolding -> KLMA 40185 subunit in the cytoplasm. KLMA_40185 Misfolding, no gene assigned.
- 392 ATP + 392 H2O + KLMA 40185 subunit -> 392 H+ + 392 ADP + 392 phosphate + 21 L-glycine + 24 L-serine + 22 L-glutamate + 12 L-glutamine + 19 L-aspartate + 20 L-alanine + 13 L-asparagine + 13 L-arginine + 12 L-threonine + 2 L-cysteine + 3 L-tryptophan + 7 L-methionine + 39 L-leucine + 13 L-valine + 15 L-isoleucine + 20 L-lysine + 5 L-proline + 6 L-histidine + 18 L-phenylalanine + 19 L-tyrosine in the cytoplasm. r_KLMA_40185_subunit_degradation, no gene assigned.
- KLMA 40289 peptide -> KLMA 40289 translocate 1 in the cytoplasm. KLMA_40289_Post_translation_PSTA_sec_RAC_complex, no gene assigned.
- ATP + H2O + KLMA 40289 translocate 1 -> H+ + ADP + phosphate + KLMA 40289 translocate 2 in the cytoplasm. KLMA_40289_Post_translation_PSTA_sec_Ssa1_Ydj1_Snl1_complex, no gene assigned.
- KLMA 40289 translocate 2 -> KLMA 40289 translocate 3 in the cytoplasm. KLMA_40289_Post_translation_PSTA_sec_SEC61SEC63C_complex, no gene assigned.
- KLMA 40330 peptide -> KLMA 40330 folding in the cytoplasm. KLMA_40330 folding into c, no gene assigned.
- KLMA 40330 folding -> KLMA 40330 misfolding in the cytoplasm. KLMA_40330 Misfolding, no gene assigned.
- KLMA 40330 misfolding -> KLMA 40330 subunit in the cytoplasm. KLMA_40330 Misfolding, no gene assigned.
- 245 ATP + 245 H2O + KLMA 40330 subunit -> 245 H+ + 245 ADP + 245 phosphate + 12 L-glycine + 13 L-serine + 15 L-glutamate + 6 L-glutamine + 15 L-aspartate + 12 L-alanine + 9 L-asparagine + 5 L-arginine + 7 L-threonine + L-tryptophan + 4 L-methionine + 26 L-leucine + 12 L-valine + 14 L-isoleucine + 14 L-lysine + 7 L-proline + 5 L-histidine + 7 L-phenylalanine + 6 L-tyrosine in the cytoplasm. r_KLMA_40330_subunit_degradation, no gene assigned.
- KLMA 40380 peptide -> KLMA 40380 folding in the cytoplasm. KLMA_40380 folding into c, no gene assigned.
- KLMA 40380 folding -> KLMA 40380 misfolding in the cytoplasm. KLMA_40380 Misfolding, no gene assigned.
- KLMA 40380 misfolding -> KLMA 40380 subunit in the cytoplasm. KLMA_40380 Misfolding, no gene assigned.
- 214 ATP + 214 H2O + KLMA 40380 subunit -> 214 H+ + 214 ADP + 214 phosphate + 8 L-glycine + 16 L-serine + 12 L-glutamate + 6 L-glutamine + 10 L-aspartate + 5 L-alanine + 10 L-asparagine + 6 L-arginine + 3 L-threonine + 5 L-cysteine + 3 L-tryptophan + 5 L-methionine + 20 L-leucine + 7 L-valine + 11 L-isoleucine + 10 L-lysine + 16 L-proline + 3 L-histidine + 6 L-phenylalanine + 4 L-tyrosine in the cytoplasm. r_KLMA_40380_subunit_degradation, no gene assigned.
- KLMA 40448 peptide -> KLMA 40448 translocate 1 in the cytoplasm. KLMA_40448_Post_translation_PSTA_sec_RAC_complex, no gene assigned.
- ATP + H2O + KLMA 40448 translocate 1 -> H+ + ADP + phosphate + KLMA 40448 translocate 2 in the cytoplasm. KLMA_40448_Post_translation_PSTA_sec_Ssa1_Ydj1_Snl1_complex, no gene assigned.
- KLMA 40448 translocate 2 -> KLMA 40448 translocate 3 in the cytoplasm. KLMA_40448_Post_translation_PSTA_sec_SEC61SEC63C_complex, no gene assigned.
- KLMA 40481 peptide -> KLMA 40481 translocate 1 in the cytoplasm. KLMA_40481 signal peptide recognition, no gene assigned.
- KLMA 40481 translocate 1 -> KLMA 40481 translocate 2 in the cytoplasm. KLMA_40481 signal peptide recognition, no gene assigned.
- 2 H2O + 2 GTP + KLMA 40481 translocate 2 -> H+ + 2 phosphate + 2 GDP + KLMA 40481 translocate 3 in the cytoplasm. Biding of KLMA_40481-SRPC-SRC to the translocator SEC61C SRCPC and SRC dissociation, no gene assigned.
- 2 H2O + 2 GTP + KLMA 40481 translocate 2 -> H+ + 2 phosphate + 2 GDP + KLMA 40481 translocate 3 in the cytoplasm. Biding of KLMA_40481-SRPC-SRC to the translocator SEC61C alternative SRCPC and SRC dissociation, no gene assigned.
- KLMA 40545 peptide -> KLMA 40545 folding in the cytoplasm. KLMA_40545 folding into c, no gene assigned.
- KLMA 40545 folding -> KLMA 40545 misfolding in the cytoplasm. KLMA_40545 Misfolding, no gene assigned.
- KLMA 40545 misfolding -> KLMA 40545 subunit in the cytoplasm. KLMA_40545 Misfolding, no gene assigned.
- 828 ATP + 828 H2O + KLMA 40545 subunit -> 828 H+ + 828 ADP + 828 phosphate + 17 L-glycine + 57 L-serine + 48 L-glutamate + 20 L-glutamine + 45 L-aspartate + 40 L-alanine + 36 L-asparagine + 22 L-arginine + 28 L-threonine + 5 L-cysteine + 4 L-tryptophan + 7 L-methionine + 70 L-leucine + 30 L-valine + 43 L-isoleucine + 84 L-lysine + 20 L-proline + 12 L-histidine + 23 L-phenylalanine + 27 L-tyrosine in the cytoplasm. r_KLMA_40545_subunit_degradation, no gene assigned.
- KLMA 40560 peptide -> KLMA 40560 folding in the cytoplasm. KLMA_40560 folding into c, no gene assigned.
- KLMA 40560 folding -> KLMA 40560 misfolding in the cytoplasm. KLMA_40560 Misfolding, no gene assigned.
- KLMA 40560 misfolding -> KLMA 40560 subunit in the cytoplasm. KLMA_40560 Misfolding, no gene assigned.
- 1153 ATP + 1153 H2O + KLMA 40560 subunit -> 1153 H+ + 1153 ADP + 1153 phosphate + 66 L-glycine + 55 L-serine + 83 L-glutamate + 25 L-glutamine + 66 L-aspartate + 56 L-alanine + 43 L-asparagine + 27 L-arginine + 51 L-threonine + 7 L-cysteine + 19 L-tryptophan + 6 L-methionine + 81 L-leucine + 64 L-valine + 50 L-isoleucine + 64 L-lysine + 33 L-proline + 14 L-histidine + 45 L-phenylalanine + 33 L-tyrosine in the cytoplasm. r_KLMA_40560_subunit_degradation, no gene assigned.
- KLMA 40599 peptide -> KLMA 40599 translocate 1 in the cytoplasm. KLMA_40599 signal peptide recognition, no gene assigned.
- KLMA 40599 translocate 1 -> KLMA 40599 translocate 2 in the cytoplasm. KLMA_40599 signal peptide recognition, no gene assigned.
- 2 H2O + 2 GTP + KLMA 40599 translocate 2 -> H+ + 2 phosphate + 2 GDP + KLMA 40599 translocate 3 in the cytoplasm. Biding of KLMA_40599-SRPC-SRC to the translocator SEC61C SRCPC and SRC dissociation, no gene assigned.
- 2 H2O + 2 GTP + KLMA 40599 translocate 2 -> H+ + 2 phosphate + 2 GDP + KLMA 40599 translocate 3 in the cytoplasm. Biding of KLMA_40599-SRPC-SRC to the translocator SEC61C alternative SRCPC and SRC dissociation, no gene assigned.
- KLMA 40601 peptide -> KLMA 40601 translocate 1 in the cytoplasm. KLMA_40601_Post_translation_PSTA_sec_RAC_complex, no gene assigned.
- ATP + H2O + KLMA 40601 translocate 1 -> H+ + ADP + phosphate + KLMA 40601 translocate 2 in the cytoplasm. KLMA_40601_Post_translation_PSTA_sec_Ssa1_Ydj1_Snl1_complex, no gene assigned.
- KLMA 40601 translocate 2 -> KLMA 40601 translocate 3 in the cytoplasm. KLMA_40601_Post_translation_PSTA_sec_SEC61SEC63C_complex, no gene assigned.
- KLMA 40604 peptide -> KLMA 40604 translocate 1 in the cytoplasm. KLMA_40604 signal peptide recognition, no gene assigned.
- KLMA 40604 translocate 1 -> KLMA 40604 translocate 2 in the cytoplasm. KLMA_40604 signal peptide recognition, no gene assigned.
- 2 H2O + 2 GTP + KLMA 40604 translocate 2 -> H+ + 2 phosphate + 2 GDP + KLMA 40604 translocate 3 in the cytoplasm. Biding of KLMA_40604-SRPC-SRC to the translocator SEC61C SRCPC and SRC dissociation, no gene assigned.
- 2 H2O + 2 GTP + KLMA 40604 translocate 2 -> H+ + 2 phosphate + 2 GDP + KLMA 40604 translocate 3 in the cytoplasm. Biding of KLMA_40604-SRPC-SRC to the translocator SEC61C alternative SRCPC and SRC dissociation, no gene assigned.
- KLMA 50133 peptide -> KLMA 50133 folding in the cytoplasm. KLMA_50133 folding into c, no gene assigned.
- KLMA 50133 folding -> KLMA 50133 misfolding in the cytoplasm. KLMA_50133 Misfolding, no gene assigned.
- KLMA 50133 misfolding -> KLMA 50133 subunit in the cytoplasm. KLMA_50133 Misfolding, no gene assigned.
- 250 ATP + 250 H2O + KLMA 50133 subunit -> 250 H+ + 250 ADP + 250 phosphate + 4 L-glycine + 6 L-serine + 11 L-glutamate + 15 L-glutamine + 15 L-aspartate + 12 L-alanine + 19 L-asparagine + 12 L-arginine + 10 L-threonine + 5 L-cysteine + 2 L-tryptophan + 9 L-methionine + 34 L-leucine + 6 L-valine + 5 L-isoleucine + 13 L-lysine + 9 L-proline + 5 L-phenylalanine + 2 L-tyrosine in the cytoplasm. r_KLMA_50133_subunit_degradation, no gene assigned.
- KLMA 50145 peptide -> KLMA 50145 translocate 1 in the cytoplasm. KLMA_50145 signal peptide recognition, no gene assigned.
- KLMA 50145 translocate 1 -> KLMA 50145 translocate 2 in the cytoplasm. KLMA_50145 signal peptide recognition, no gene assigned.
- 2 H2O + 2 GTP + KLMA 50145 translocate 2 -> H+ + 2 phosphate + 2 GDP + KLMA 50145 translocate 3 in the cytoplasm. Biding of KLMA_50145-SRPC-SRC to the translocator SEC61C SRCPC and SRC dissociation, no gene assigned.
- 2 H2O + 2 GTP + KLMA 50145 translocate 2 -> H+ + 2 phosphate + 2 GDP + KLMA 50145 translocate 3 in the cytoplasm. Biding of KLMA_50145-SRPC-SRC to the translocator SEC61C alternative SRCPC and SRC dissociation, no gene assigned.
- KLMA 50340 peptide -> KLMA 50340 folding in the cytoplasm. KLMA_50340 folding into c, no gene assigned.
- KLMA 50340 folding -> KLMA 50340 misfolding in the cytoplasm. KLMA_50340 Misfolding, no gene assigned.
- KLMA 50340 misfolding -> KLMA 50340 subunit in the cytoplasm. KLMA_50340 Misfolding, no gene assigned.
- 764 ATP + 764 H2O + KLMA 50340 subunit -> 764 H+ + 764 ADP + 764 phosphate + 21 L-glycine + 56 L-serine + 47 L-glutamate + 20 L-glutamine + 35 L-aspartate + 40 L-alanine + 30 L-asparagine + 27 L-arginine + 22 L-threonine + 2 L-cysteine + 6 L-tryptophan + 11 L-methionine + 80 L-leucine + 24 L-valine + 28 L-isoleucine + 61 L-lysine + 16 L-proline + 9 L-histidine + 24 L-phenylalanine + 30 L-tyrosine in the cytoplasm. r_KLMA_50340_subunit_degradation, no gene assigned.
- KLMA 50374 peptide -> KLMA 50374 folding in the cytoplasm. KLMA_50374 folding into c, no gene assigned.
- KLMA 50374 folding -> KLMA 50374 misfolding in the cytoplasm. KLMA_50374 Misfolding, no gene assigned.
- KLMA 50374 misfolding -> KLMA 50374 subunit in the cytoplasm. KLMA_50374 Misfolding, no gene assigned.
- 1739 ATP + 1739 H2O + KLMA 50374 subunit -> 1739 H+ + 1739 ADP + 1739 phosphate + 46 L-glycine + 152 L-serine + 90 L-glutamate + 83 L-glutamine + 84 L-aspartate + 89 L-alanine + 86 L-asparagine + 68 L-arginine + 79 L-threonine + 7 L-cysteine + 12 L-tryptophan + 25 L-methionine + 121 L-leucine + 73 L-valine + 61 L-isoleucine + 73 L-lysine + 71 L-proline + 26 L-histidine + 45 L-phenylalanine + 48 L-tyrosine in the cytoplasm. r_KLMA_50374_subunit_degradation, no gene assigned.
- KLMA 50394 peptide -> KLMA 50394 translocate 1 in the cytoplasm. KLMA_50394 signal peptide recognition, no gene assigned.
- KLMA 50394 translocate 1 -> KLMA 50394 translocate 2 in the cytoplasm. KLMA_50394 signal peptide recognition, no gene assigned.
- 2 H2O + 2 GTP + KLMA 50394 translocate 2 -> H+ + 2 phosphate + 2 GDP + KLMA 50394 translocate 3 in the cytoplasm. Biding of KLMA_50394-SRPC-SRC to the translocator SEC61C SRCPC and SRC dissociation, no gene assigned.
- 2 H2O + 2 GTP + KLMA 50394 translocate 2 -> H+ + 2 phosphate + 2 GDP + KLMA 50394 translocate 3 in the cytoplasm. Biding of KLMA_50394-SRPC-SRC to the translocator SEC61C alternative SRCPC and SRC dissociation, no gene assigned.
- KLMA 50404 peptide -> KLMA 50404 folding in the cytoplasm. KLMA_50404 folding into c, no gene assigned.
- KLMA 50404 folding -> KLMA 50404 misfolding in the cytoplasm. KLMA_50404 Misfolding, no gene assigned.
- KLMA 50404 misfolding -> KLMA 50404 subunit in the cytoplasm. KLMA_50404 Misfolding, no gene assigned.
- 587 ATP + 587 H2O + KLMA 50404 subunit -> 587 H+ + 587 ADP + 587 phosphate + 21 L-glycine + 41 L-serine + 32 L-glutamate + 22 L-glutamine + 21 L-aspartate + 19 L-alanine + 16 L-asparagine + 22 L-arginine + 24 L-threonine + 5 L-cysteine + 5 L-tryptophan + 13 L-methionine + 38 L-leucine + 28 L-valine + 37 L-isoleucine + 39 L-lysine + 25 L-proline + 6 L-histidine + 18 L-phenylalanine + 21 L-tyrosine in the cytoplasm. r_KLMA_50404_subunit_degradation, no gene assigned.
- KLMA 50417 peptide -> KLMA 50417 translocate 1 in the cytoplasm. KLMA_50417 signal peptide recognition, no gene assigned.
- KLMA 50417 translocate 1 -> KLMA 50417 translocate 2 in the cytoplasm. KLMA_50417 signal peptide recognition, no gene assigned.
- 2 H2O + 2 GTP + KLMA 50417 translocate 2 -> H+ + 2 phosphate + 2 GDP + KLMA 50417 translocate 3 in the cytoplasm. Biding of KLMA_50417-SRPC-SRC to the translocator SEC61C SRCPC and SRC dissociation, no gene assigned.
- 2 H2O + 2 GTP + KLMA 50417 translocate 2 -> H+ + 2 phosphate + 2 GDP + KLMA 50417 translocate 3 in the cytoplasm. Biding of KLMA_50417-SRPC-SRC to the translocator SEC61C alternative SRCPC and SRC dissociation, no gene assigned.
- KLMA 50522 peptide -> KLMA 50522 translocate 1 in the cytoplasm. KLMA_50522 signal peptide recognition, no gene assigned.
- KLMA 50522 translocate 1 -> KLMA 50522 translocate 2 in the cytoplasm. KLMA_50522 signal peptide recognition, no gene assigned.
- 2 H2O + 2 GTP + KLMA 50522 translocate 2 -> H+ + 2 phosphate + 2 GDP + KLMA 50522 translocate 3 in the cytoplasm. Biding of KLMA_50522-SRPC-SRC to the translocator SEC61C SRCPC and SRC dissociation, no gene assigned.
- 2 H2O + 2 GTP + KLMA 50522 translocate 2 -> H+ + 2 phosphate + 2 GDP + KLMA 50522 translocate 3 in the cytoplasm. Biding of KLMA_50522-SRPC-SRC to the translocator SEC61C alternative SRCPC and SRC dissociation, no gene assigned.
- KLMA 50557 peptide -> KLMA 50557 folding in the cytoplasm. KLMA_50557 folding into c, no gene assigned.
- KLMA 50557 folding -> KLMA 50557 misfolding in the cytoplasm. KLMA_50557 Misfolding, no gene assigned.
- KLMA 50557 misfolding -> KLMA 50557 subunit in the cytoplasm. KLMA_50557 Misfolding, no gene assigned.
- 1062 ATP + 1062 H2O + KLMA 50557 subunit -> 1062 H+ + 1062 ADP + 1062 phosphate + 19 L-glycine + 84 L-serine + 61 L-glutamate + 37 L-glutamine + 41 L-aspartate + 39 L-alanine + 54 L-asparagine + 28 L-arginine + 48 L-threonine + 9 L-cysteine + 3 L-tryptophan + 15 L-methionine + 100 L-leucine + 55 L-valine + 52 L-isoleucine + 74 L-lysine + 12 L-proline + 13 L-histidine + 45 L-phenylalanine + 29 L-tyrosine in the cytoplasm. r_KLMA_50557_subunit_degradation, no gene assigned.
- KLMA 50598 peptide -> KLMA 50598 folding in the cytoplasm. KLMA_50598 folding into c, no gene assigned.
- KLMA 50598 folding -> KLMA 50598 misfolding in the cytoplasm. KLMA_50598 Misfolding, no gene assigned.
- KLMA 50598 misfolding -> KLMA 50598 subunit in the cytoplasm. KLMA_50598 Misfolding, no gene assigned.
- 59 ATP + 59 H2O + KLMA 50598 subunit -> 59 H+ + 59 ADP + 59 phosphate + L-glycine + 2 L-serine + 2 L-glutamate + L-glutamine + 3 L-aspartate + 2 L-alanine + 4 L-arginine + 4 L-threonine + L-tryptophan + 5 L-methionine + 4 L-leucine + L-valine + 6 L-lysine + 3 L-proline + L-histidine + 5 L-phenylalanine + 2 L-tyrosine in the cytoplasm. r_KLMA_50598_subunit_degradation, no gene assigned.
- KLMA 60108 peptide -> KLMA 60108 translocate 1 in the cytoplasm. KLMA_60108 signal peptide recognition, no gene assigned.
- KLMA 60108 translocate 1 -> KLMA 60108 translocate 2 in the cytoplasm. KLMA_60108 signal peptide recognition, no gene assigned.
- 2 H2O + 2 GTP + KLMA 60108 translocate 2 -> H+ + 2 phosphate + 2 GDP + KLMA 60108 translocate 3 in the cytoplasm. Biding of KLMA_60108-SRPC-SRC to the translocator SEC61C SRCPC and SRC dissociation, no gene assigned.
- 2 H2O + 2 GTP + KLMA 60108 translocate 2 -> H+ + 2 phosphate + 2 GDP + KLMA 60108 translocate 3 in the cytoplasm. Biding of KLMA_60108-SRPC-SRC to the translocator SEC61C alternative SRCPC and SRC dissociation, no gene assigned.
- KLMA 60158 peptide -> KLMA 60158 translocate 1 in the cytoplasm. KLMA_60158 signal peptide recognition, no gene assigned.
- KLMA 60158 translocate 1 -> KLMA 60158 translocate 2 in the cytoplasm. KLMA_60158 signal peptide recognition, no gene assigned.
- 2 H2O + 2 GTP + KLMA 60158 translocate 2 -> H+ + 2 phosphate + 2 GDP + KLMA 60158 translocate 3 in the cytoplasm. Biding of KLMA_60158-SRPC-SRC to the translocator SEC61C SRCPC and SRC dissociation, no gene assigned.
- 2 H2O + 2 GTP + KLMA 60158 translocate 2 -> H+ + 2 phosphate + 2 GDP + KLMA 60158 translocate 3 in the cytoplasm. Biding of KLMA_60158-SRPC-SRC to the translocator SEC61C alternative SRCPC and SRC dissociation, no gene assigned.
- KLMA 60191 peptide -> KLMA 60191 translocate 1 in the cytoplasm. KLMA_60191 signal peptide recognition, no gene assigned.
- KLMA 60191 translocate 1 -> KLMA 60191 translocate 2 in the cytoplasm. KLMA_60191 signal peptide recognition, no gene assigned.
- 2 H2O + 2 GTP + KLMA 60191 translocate 2 -> H+ + 2 phosphate + 2 GDP + KLMA 60191 translocate 3 in the cytoplasm. Biding of KLMA_60191-SRPC-SRC to the translocator SEC61C SRCPC and SRC dissociation, no gene assigned.
- 2 H2O + 2 GTP + KLMA 60191 translocate 2 -> H+ + 2 phosphate + 2 GDP + KLMA 60191 translocate 3 in the cytoplasm. Biding of KLMA_60191-SRPC-SRC to the translocator SEC61C alternative SRCPC and SRC dissociation, no gene assigned.
- KLMA 60239 peptide -> KLMA 60239 folding in the cytoplasm. KLMA_60239 folding into c, no gene assigned.
- KLMA 60239 folding -> KLMA 60239 misfolding in the cytoplasm. KLMA_60239 Misfolding, no gene assigned.
- KLMA 60239 misfolding -> KLMA 60239 subunit in the cytoplasm. KLMA_60239 Misfolding, no gene assigned.
- 351 ATP + 351 H2O + KLMA 60239 subunit -> 351 H+ + 351 ADP + 351 phosphate + 12 L-glycine + 26 L-serine + 23 L-glutamate + 15 L-glutamine + 18 L-aspartate + 9 L-alanine + 18 L-asparagine + 9 L-arginine + 7 L-threonine + L-cysteine + 2 L-tryptophan + 9 L-methionine + 28 L-leucine + 17 L-valine + 18 L-isoleucine + 17 L-lysine + 13 L-proline + 6 L-histidine + 14 L-phenylalanine + 9 L-tyrosine in the cytoplasm. r_KLMA_60239_subunit_degradation, no gene assigned.
- KLMA 60272 peptide -> KLMA 60272 translocate 1 in the cytoplasm. KLMA_60272 signal peptide recognition, no gene assigned.
- KLMA 60272 translocate 1 -> KLMA 60272 translocate 2 in the cytoplasm. KLMA_60272 signal peptide recognition, no gene assigned.
- 2 H2O + 2 GTP + KLMA 60272 translocate 2 -> H+ + 2 phosphate + 2 GDP + KLMA 60272 translocate 3 in the cytoplasm. Biding of KLMA_60272-SRPC-SRC to the translocator SEC61C SRCPC and SRC dissociation, no gene assigned.
- 2 H2O + 2 GTP + KLMA 60272 translocate 2 -> H+ + 2 phosphate + 2 GDP + KLMA 60272 translocate 3 in the cytoplasm. Biding of KLMA_60272-SRPC-SRC to the translocator SEC61C alternative SRCPC and SRC dissociation, no gene assigned.
- KLMA 60296 peptide -> KLMA 60296 translocate 1 in the cytoplasm. KLMA_60296 signal peptide recognition, no gene assigned.
- KLMA 60296 translocate 1 -> KLMA 60296 translocate 2 in the cytoplasm. KLMA_60296 signal peptide recognition, no gene assigned.
- 2 H2O + 2 GTP + KLMA 60296 translocate 2 -> H+ + 2 phosphate + 2 GDP + KLMA 60296 translocate 3 in the cytoplasm. Biding of KLMA_60296-SRPC-SRC to the translocator SEC61C SRCPC and SRC dissociation, no gene assigned.
- 2 H2O + 2 GTP + KLMA 60296 translocate 2 -> H+ + 2 phosphate + 2 GDP + KLMA 60296 translocate 3 in the cytoplasm. Biding of KLMA_60296-SRPC-SRC to the translocator SEC61C alternative SRCPC and SRC dissociation, no gene assigned.
- KLMA 60342 peptide -> KLMA 60342 folding in the cytoplasm. KLMA_60342 folding into c, no gene assigned.
- KLMA 60342 folding -> KLMA 60342 misfolding in the cytoplasm. KLMA_60342 Misfolding, no gene assigned.
- KLMA 60342 misfolding -> KLMA 60342 subunit in the cytoplasm. KLMA_60342 Misfolding, no gene assigned.
- 678 ATP + 678 H2O + KLMA 60342 subunit -> 678 H+ + 678 ADP + 678 phosphate + 33 L-glycine + 61 L-serine + 29 L-glutamate + 17 L-glutamine + 23 L-aspartate + 27 L-alanine + 38 L-asparagine + 25 L-arginine + 37 L-threonine + 9 L-cysteine + 4 L-tryptophan + 16 L-methionine + 50 L-leucine + 34 L-valine + 28 L-isoleucine + 30 L-lysine + 18 L-proline + 14 L-histidine + 15 L-phenylalanine + 15 L-tyrosine in the cytoplasm. r_KLMA_60342_subunit_degradation, no gene assigned.
- KLMA 60344 peptide -> KLMA 60344 folding in the cytoplasm. KLMA_60344 folding into c, no gene assigned.
- KLMA 60344 folding -> KLMA 60344 misfolding in the cytoplasm. KLMA_60344 Misfolding, no gene assigned.
- KLMA 60344 misfolding -> KLMA 60344 subunit in the cytoplasm. KLMA_60344 Misfolding, no gene assigned.
- 750 ATP + 750 H2O + KLMA 60344 subunit -> 750 H+ + 750 ADP + 750 phosphate + 22 L-glycine + 35 L-serine + 40 L-glutamate + 33 L-glutamine + 41 L-aspartate + 18 L-alanine + 39 L-asparagine + 23 L-arginine + 30 L-threonine + 8 L-cysteine + 3 L-tryptophan + 10 L-methionine + 74 L-leucine + 32 L-valine + 42 L-isoleucine + 49 L-lysine + 22 L-proline + 10 L-histidine + 28 L-phenylalanine + 19 L-tyrosine in the cytoplasm. r_KLMA_60344_subunit_degradation, no gene assigned.
- KLMA 60372 peptide -> KLMA 60372 translocate 1 in the cytoplasm. KLMA_60372_Post_translation_PSTA_sec_RAC_complex, no gene assigned.
- ATP + H2O + KLMA 60372 translocate 1 -> H+ + ADP + phosphate + KLMA 60372 translocate 2 in the cytoplasm. KLMA_60372_Post_translation_PSTA_sec_Ssa1_Ydj1_Snl1_complex, no gene assigned.
- KLMA 60372 translocate 2 -> KLMA 60372 translocate 3 in the cytoplasm. KLMA_60372_Post_translation_PSTA_sec_SEC61SEC63C_complex, no gene assigned.
- KLMA 60380 peptide -> KLMA 60380 translocate 1 in the cytoplasm. KLMA_60380_Post_translation_PSTA_sec_RAC_complex, no gene assigned.
- ATP + H2O + KLMA 60380 translocate 1 -> H+ + ADP + phosphate + KLMA 60380 translocate 2 in the cytoplasm. KLMA_60380_Post_translation_PSTA_sec_Ssa1_Ydj1_Snl1_complex, no gene assigned.
- KLMA 60380 translocate 2 -> KLMA 60380 translocate 3 in the cytoplasm. KLMA_60380_Post_translation_PSTA_sec_SEC61SEC63C_complex, no gene assigned.
- KLMA 60410 peptide -> KLMA 60410 folding in the cytoplasm. KLMA_60410 folding into c, no gene assigned.
- KLMA 60410 folding -> KLMA 60410 misfolding in the cytoplasm. KLMA_60410 Misfolding, no gene assigned.
- KLMA 60410 misfolding -> KLMA 60410 subunit in the cytoplasm. KLMA_60410 Misfolding, no gene assigned.
- 704 ATP + 704 H2O + KLMA 60410 subunit -> 704 H+ + 704 ADP + 704 phosphate + 31 L-glycine + 50 L-serine + 48 L-glutamate + 27 L-glutamine + 32 L-aspartate + 32 L-alanine + 31 L-asparagine + 23 L-arginine + 29 L-threonine + L-cysteine + 2 L-tryptophan + 12 L-methionine + 46 L-leucine + 35 L-valine + 39 L-isoleucine + 34 L-lysine + 23 L-proline + 11 L-histidine + 22 L-phenylalanine + 15 L-tyrosine in the cytoplasm. r_KLMA_60410_subunit_degradation, no gene assigned.
- KLMA 60484 peptide -> KLMA 60484 folding in the cytoplasm. KLMA_60484 folding into c, no gene assigned.
- KLMA 60484 folding -> KLMA 60484 misfolding in the cytoplasm. KLMA_60484 Misfolding, no gene assigned.
- KLMA 60484 misfolding -> KLMA 60484 subunit in the cytoplasm. KLMA_60484 Misfolding, no gene assigned.
- 1081 ATP + 1081 H2O + KLMA 60484 subunit -> 1081 H+ + 1081 ADP + 1081 phosphate + 63 L-glycine + 40 L-serine + 70 L-glutamate + 24 L-glutamine + 72 L-aspartate + 79 L-alanine + 34 L-asparagine + 50 L-arginine + 43 L-threonine + 4 L-cysteine + 2 L-tryptophan + 23 L-methionine + 69 L-leucine + 63 L-valine + 53 L-isoleucine + 51 L-lysine + 38 L-proline + 9 L-histidine + 28 L-phenylalanine + 18 L-tyrosine in the cytoplasm. r_KLMA_60484_subunit_degradation, no gene assigned.
- KLMA 60505 peptide -> KLMA 60505 translocate 1 in the cytoplasm. KLMA_60505_Post_translation_PSTA_sec_RAC_complex, no gene assigned.
- ATP + H2O + KLMA 60505 translocate 1 -> H+ + ADP + phosphate + KLMA 60505 translocate 2 in the cytoplasm. KLMA_60505_Post_translation_PSTA_sec_Ssa1_Ydj1_Snl1_complex, no gene assigned.
- KLMA 60505 translocate 2 -> KLMA 60505 translocate 3 in the cytoplasm. KLMA_60505_Post_translation_PSTA_sec_SEC61SEC63C_complex, no gene assigned.
- KLMA 60508 peptide -> KLMA 60508 folding in the cytoplasm. KLMA_60508 folding into c, no gene assigned.
- KLMA 60508 folding -> KLMA 60508 misfolding in the cytoplasm. KLMA_60508 Misfolding, no gene assigned.
- KLMA 60508 misfolding -> KLMA 60508 subunit in the cytoplasm. KLMA_60508 Misfolding, no gene assigned.
- 1632 ATP + 1632 H2O + KLMA 60508 subunit -> 1632 H+ + 1632 ADP + 1632 phosphate + 60 L-glycine + 146 L-serine + 74 L-glutamate + 40 L-glutamine + 64 L-aspartate + 125 L-alanine + 77 L-asparagine + 36 L-arginine + 89 L-threonine + 3 L-cysteine + 19 L-tryptophan + 10 L-methionine + 105 L-leucine + 72 L-valine + 58 L-isoleucine + 82 L-lysine + 109 L-proline + 22 L-histidine + 41 L-phenylalanine + 25 L-tyrosine in the cytoplasm. r_KLMA_60508_subunit_degradation, no gene assigned.
- KLMA 60523 peptide -> KLMA 60523 folding in the cytoplasm. KLMA_60523 folding into c, no gene assigned.
- KLMA 60523 folding -> KLMA 60523 misfolding in the cytoplasm. KLMA_60523 Misfolding, no gene assigned.
- KLMA 60523 misfolding -> KLMA 60523 subunit in the cytoplasm. KLMA_60523 Misfolding, no gene assigned.
- 1574 ATP + 1574 H2O + KLMA 60523 subunit -> 1574 H+ + 1574 ADP + 1574 phosphate + 56 L-glycine + 98 L-serine + 89 L-glutamate + 48 L-glutamine + 78 L-aspartate + 93 L-alanine + 62 L-asparagine + 51 L-arginine + 64 L-threonine + 8 L-cysteine + 19 L-tryptophan + 16 L-methionine + 117 L-leucine + 88 L-valine + 80 L-isoleucine + 80 L-lysine + 47 L-proline + 31 L-histidine + 55 L-phenylalanine + 32 L-tyrosine in the cytoplasm. r_KLMA_60523_subunit_degradation, no gene assigned.
- KLMA 70031 peptide -> KLMA 70031 translocate 1 in the cytoplasm. KLMA_70031 signal peptide recognition, no gene assigned.
- KLMA 70031 translocate 1 -> KLMA 70031 translocate 2 in the cytoplasm. KLMA_70031 signal peptide recognition, no gene assigned.
- 2 H2O + 2 GTP + KLMA 70031 translocate 2 -> H+ + 2 phosphate + 2 GDP + KLMA 70031 translocate 3 in the cytoplasm. Biding of KLMA_70031-SRPC-SRC to the translocator SEC61C SRCPC and SRC dissociation, no gene assigned.
- 2 H2O + 2 GTP + KLMA 70031 translocate 2 -> H+ + 2 phosphate + 2 GDP + KLMA 70031 translocate 3 in the cytoplasm. Biding of KLMA_70031-SRPC-SRC to the translocator SEC61C alternative SRCPC and SRC dissociation, no gene assigned.
- KLMA 70049 peptide -> KLMA 70049 translocate 1 in the cytoplasm. KLMA_70049 signal peptide recognition, no gene assigned.
- KLMA 70049 translocate 1 -> KLMA 70049 translocate 2 in the cytoplasm. KLMA_70049 signal peptide recognition, no gene assigned.
- 2 H2O + 2 GTP + KLMA 70049 translocate 2 -> H+ + 2 phosphate + 2 GDP + KLMA 70049 translocate 3 in the cytoplasm. Biding of KLMA_70049-SRPC-SRC to the translocator SEC61C SRCPC and SRC dissociation, no gene assigned.
- 2 H2O + 2 GTP + KLMA 70049 translocate 2 -> H+ + 2 phosphate + 2 GDP + KLMA 70049 translocate 3 in the cytoplasm. Biding of KLMA_70049-SRPC-SRC to the translocator SEC61C alternative SRCPC and SRC dissociation, no gene assigned.
- KLMA 70075 peptide -> KLMA 70075 folding in the cytoplasm. KLMA_70075 folding into c, no gene assigned.
- KLMA 70075 folding -> KLMA 70075 misfolding in the cytoplasm. KLMA_70075 Misfolding, no gene assigned.
- KLMA 70075 misfolding -> KLMA 70075 subunit in the cytoplasm. KLMA_70075 Misfolding, no gene assigned.
- 2282 ATP + 2282 H2O + KLMA 70075 subunit -> 2282 H+ + 2282 ADP + 2282 phosphate + 29 L-glycine + 177 L-serine + 228 L-glutamate + 81 L-glutamine + 114 L-aspartate + 80 L-alanine + 107 L-asparagine + 51 L-arginine + 106 L-threonine + 7 L-cysteine + 7 L-tryptophan + 20 L-methionine + 247 L-leucine + 75 L-valine + 111 L-isoleucine + 191 L-lysine + 29 L-proline + 20 L-histidine + 50 L-phenylalanine + 27 L-tyrosine in the cytoplasm. r_KLMA_70075_subunit_degradation, no gene assigned.
- KLMA 70091 peptide -> KLMA 70091 translocate 1 in the cytoplasm. KLMA_70091 signal peptide recognition, no gene assigned.
- KLMA 70091 translocate 1 -> KLMA 70091 translocate 2 in the cytoplasm. KLMA_70091 signal peptide recognition, no gene assigned.
- 2 H2O + 2 GTP + KLMA 70091 translocate 2 -> H+ + 2 phosphate + 2 GDP + KLMA 70091 translocate 3 in the cytoplasm. Biding of KLMA_70091-SRPC-SRC to the translocator SEC61C SRCPC and SRC dissociation, no gene assigned.
- 2 H2O + 2 GTP + KLMA 70091 translocate 2 -> H+ + 2 phosphate + 2 GDP + KLMA 70091 translocate 3 in the cytoplasm. Biding of KLMA_70091-SRPC-SRC to the translocator SEC61C alternative SRCPC and SRC dissociation, no gene assigned.
- KLMA 70106 peptide -> KLMA 70106 translocate 1 in the cytoplasm. KLMA_70106_Post_translation_PSTA_sec_RAC_complex, no gene assigned.
- ATP + H2O + KLMA 70106 translocate 1 -> H+ + ADP + phosphate + KLMA 70106 translocate 2 in the cytoplasm. KLMA_70106_Post_translation_PSTA_sec_Ssa1_Ydj1_Snl1_complex, no gene assigned.
- KLMA 70106 translocate 2 -> KLMA 70106 translocate 3 in the cytoplasm. KLMA_70106_Post_translation_PSTA_sec_SEC61SEC63C_complex, no gene assigned.
- KLMA 70117 peptide -> KLMA 70117 translocate 1 in the cytoplasm. KLMA_70117 signal peptide recognition, no gene assigned.
- KLMA 70117 translocate 1 -> KLMA 70117 translocate 2 in the cytoplasm. KLMA_70117 signal peptide recognition, no gene assigned.
- 2 H2O + 2 GTP + KLMA 70117 translocate 2 -> H+ + 2 phosphate + 2 GDP + KLMA 70117 translocate 3 in the cytoplasm. Biding of KLMA_70117-SRPC-SRC to the translocator SEC61C SRCPC and SRC dissociation, no gene assigned.
- 2 H2O + 2 GTP + KLMA 70117 translocate 2 -> H+ + 2 phosphate + 2 GDP + KLMA 70117 translocate 3 in the cytoplasm. Biding of KLMA_70117-SRPC-SRC to the translocator SEC61C alternative SRCPC and SRC dissociation, no gene assigned.
- KLMA 70137 peptide -> KLMA 70137 folding in the cytoplasm. KLMA_70137 folding into c, no gene assigned.
- KLMA 70137 folding -> KLMA 70137 misfolding in the cytoplasm. KLMA_70137 Misfolding, no gene assigned.
- KLMA 70137 misfolding -> KLMA 70137 subunit in the cytoplasm. KLMA_70137 Misfolding, no gene assigned.
- 1049 ATP + 1049 H2O + KLMA 70137 subunit -> 1049 H+ + 1049 ADP + 1049 phosphate + 30 L-glycine + 74 L-serine + 40 L-glutamate + 31 L-glutamine + 51 L-aspartate + 60 L-alanine + 47 L-asparagine + 25 L-arginine + 37 L-threonine + 7 L-cysteine + 3 L-tryptophan + 15 L-methionine + 115 L-leucine + 54 L-valine + 61 L-isoleucine + 64 L-lysine + 29 L-proline + 19 L-histidine + 26 L-phenylalanine + 20 L-tyrosine in the cytoplasm. r_KLMA_70137_subunit_degradation, no gene assigned.
- KLMA 70168 peptide -> KLMA 70168 folding in the cytoplasm. KLMA_70168 folding into c, no gene assigned.
- KLMA 70168 folding -> KLMA 70168 misfolding in the cytoplasm. KLMA_70168 Misfolding, no gene assigned.
- KLMA 70168 misfolding -> KLMA 70168 subunit in the cytoplasm. KLMA_70168 Misfolding, no gene assigned.
- 1032 ATP + 1032 H2O + KLMA 70168 subunit -> 1032 H+ + 1032 ADP + 1032 phosphate + 20 L-glycine + 47 L-serine + 70 L-glutamate + 47 L-glutamine + 52 L-aspartate + 36 L-alanine + 41 L-asparagine + 35 L-arginine + 46 L-threonine + 16 L-cysteine + 8 L-tryptophan + 21 L-methionine + 77 L-leucine + 44 L-valine + 67 L-isoleucine + 65 L-lysine + 20 L-proline + 16 L-histidine + 40 L-phenylalanine + 27 L-tyrosine in the cytoplasm. r_KLMA_70168_subunit_degradation, no gene assigned.
- KLMA 70241 peptide -> KLMA 70241 translocate 1 in the cytoplasm. KLMA_70241 signal peptide recognition, no gene assigned.
- KLMA 70241 translocate 1 -> KLMA 70241 translocate 2 in the cytoplasm. KLMA_70241 signal peptide recognition, no gene assigned.
- 2 H2O + 2 GTP + KLMA 70241 translocate 2 -> H+ + 2 phosphate + 2 GDP + KLMA 70241 translocate 3 in the cytoplasm. Biding of KLMA_70241-SRPC-SRC to the translocator SEC61C SRCPC and SRC dissociation, no gene assigned.
- 2 H2O + 2 GTP + KLMA 70241 translocate 2 -> H+ + 2 phosphate + 2 GDP + KLMA 70241 translocate 3 in the cytoplasm. Biding of KLMA_70241-SRPC-SRC to the translocator SEC61C alternative SRCPC and SRC dissociation, no gene assigned.
- KLMA 70250 peptide -> KLMA 70250 translocate 1 in the cytoplasm. KLMA_70250_Post_translation_PSTA_sec_RAC_complex, no gene assigned.
- ATP + H2O + KLMA 70250 translocate 1 -> H+ + ADP + phosphate + KLMA 70250 translocate 2 in the cytoplasm. KLMA_70250_Post_translation_PSTA_sec_Ssa1_Ydj1_Snl1_complex, no gene assigned.
- KLMA 70250 translocate 2 -> KLMA 70250 translocate 3 in the cytoplasm. KLMA_70250_Post_translation_PSTA_sec_SEC61SEC63C_complex, no gene assigned.
- KLMA 70279 peptide -> KLMA 70279 translocate 1 in the cytoplasm. KLMA_70279_Post_translation_PSTA_sec_RAC_complex, no gene assigned.
- ATP + H2O + KLMA 70279 translocate 1 -> H+ + ADP + phosphate + KLMA 70279 translocate 2 in the cytoplasm. KLMA_70279_Post_translation_PSTA_sec_Ssa1_Ydj1_Snl1_complex, no gene assigned.
- KLMA 70279 translocate 2 -> KLMA 70279 translocate 3 in the cytoplasm. KLMA_70279_Post_translation_PSTA_sec_SEC61SEC63C_complex, no gene assigned.